One subsystem of Path2Models BMID000000142667, a genome-scale metabolic model of Belliella baltica (strain DSM 15883 / CIP 108006 / LMG 21964 / BA134): 2 reactions and 2 genes.
The model assigns no subsystems; reactions are grouped by the KEGG pathway of their KEGG reaction, so a group may be only a fragment of its pathway. Arrows are two-way because the pipeline did not curate directions.

- H(+) + diphosphate(3-) + AMP + (R)-pantothenate <=> beta-alanine zwitterion + ATP + (R)-pantoate in the intracellular. (R)-Pantoate:beta-alanine ligase (AMP-forming) (EC 6.3.2.1), encoded by Belba_1064. KEGG R02473.
- H(+) + L-aspartate(1-) <=> CO(2) + beta-alanine zwitterion in the intracellular. L-aspartate 1-carboxy-lyase (beta-alanine-forming) (EC 4.1.1.11, 4.1.1.15), encoded by Belba_1063. KEGG R00489.

Subsystem: beta-Alanine metabolism